AGORA2 Ruminococcus bicirculans ERR2230101: genome-scale metabolic model of Ruminococcus bicirculans ERR2230101 (version 2.01)
AGORA2 reconstructs the metabolism of human-associated microbes: drafts from KBase/ModelSEED refined with the DEMETER pipeline (Heinken et al. 2023, PMID 36658342).

The model has 950 reactions, 890 metabolites and 495 genes. Metabolites by compartment: cytosol 778, extracellular space 112.

Subsystems (reactions, genes):
- Glycerophospholipid metabolism: 179, 19
- Exchange/demand reaction: 120, 103
- Transport, extracellular: 112, 50
- Fatty acid synthesis: 88, 6
- Nucleotide interconversion: 34, 22
- Cell wall biosynthesis: 28, 16
- Glycolysis/gluconeogenesis: 22, 20
- Valine, leucine, and isoleucine metabolism: 20, 10
- Peptide metabolism: 18, 2
- NAD metabolism: 15, 9
- Arginine and proline metabolism: 13, 19
- Pyruvate metabolism: 13, 13
- Ubiquinone and other terpenoid-quinone biosynthesis: 13, 0
- Pyrimidine synthesis: 13, 17
- Vitamin B12 metabolism: 12, 3
- Purine synthesis: 12, 10
- Methionine and cysteine metabolism: 11, 12
- Glycine, serine, alanine, and threonine metabolism: 11, 11
- Histidine metabolism: 11, 12
- Phenylalanine metabolism: 11, 10
- Pentose phosphate pathway: 11, 13
- Starch and sucrose metabolism: 10, 9
- Citric acid cycle: 9, 5
- Terpenoid backbone biosynthesis: 9, 8
- Folate metabolism: 9, 5
- Fructose and mannose metabolism: 9, 9
- Aminosugar metabolism: 8, 9
- CoA synthesis: 8, 6
- Thiamine metabolism: 8, 9
- Tryptophan metabolism: 8, 6
- Plant polysaccharide degradation: 8, 5
- Vitamin B6 metabolism: 7, 4
- Purine catabolism: 7, 4
- Alanine and aspartate metabolism: 7, 7
- Glutamate metabolism: 6, 9
- Urea cycle: 5, 4
- Heme synthesis: 5, 5
- Galactose metabolism: 5, 12
- Lysine metabolism: 4, 4
- Glutathione metabolism: 4, 2
- Reactions with no subsystem: 4, 9
- Pyrimidine catabolism: 4, 4
- Glyoxylate and dicarboxylate metabolism: 4, 6
- Propanoate metabolism: 3, 4
- Beta-alanine metabolism: 3, 1
- Fatty acid oxidation: 3, 3
- Cholesterol metabolism: 3, 2
- Vitamin B2 metabolism: 3, 2
- Nucleotide salvage pathway: 3, 2
- Unassigned: 3, 3
- Tyrosine metabolism: 3, 4
- tRNA Charging: 2, 2
- Pentose and glucuronate interconversions: 2, 2
- Biotin metabolism: 1, 3
- Benzoate degradation: 1, 1
- Miscellaneous: 1, 0
- Squalene and cholesterol synthesis: 1, 0
- Oxidative phosphorylation: 1, 1
- ROS detoxification: 1, 2
- Sulfur metabolism: 1, 1